Biosynthesis of amino acids - Streptomyces solicathayae
KEGG pathway ssli01230
Organism: Streptomyces solicathayae (Prokaryotes > Bacteria > Actinomycetota > Streptomyces)
Derived from the reference map by orthology, which does not show that the pathway is active here.
Only part of this genome's gene assignments is listed here.
Class: Pathway map

This map presents a modular architecture of the biosynthesis pathways of twenty amino acids, which may be viewed as consisting of the core part and its extensions. The core part is the KEGG module for conversion of three-carbon compounds from glyceraldehyde-3P to pyruvate, together with the pathways around serine and glycine. This KEGG module is the most conserved one in the KEGG MODULE database and is found in almost all the completely sequenced genomes. The extensions are the pathways containing the reaction modules RM001, RM033, RM032, and RM002 for biosynthesis of branched-chain amino acids (left) and basic amino acids (bottom), and the pathways for biosynthesis of histidine and aromatic amino acids (top right). It is interesting to note that the so-called essential amino acids that cannot be synthesized in human and other organisms generally appear in these extensions. Furthermore, the bottom extension of basic amino acids appears to be most divergent containing multiple pathways for lysine biosynthesis and multiple gene sets for arginine biosynthesis.

## Valine/isoleucine biosynthesis, pyruvate => valine / 2-oxobutanoate => isoleucine (module M00019, complete in this genome)
Step 1: Pyruvate => (S)-2-Acetolactate. (S)-2-Acetolactate + CO2 <=> 2 Pyruvate (R00226, EC 2.2.1.6). Catalysed by acetolactate synthase I/III small subunit: ilvN (R2D22_11140).
Step 2: (S)-2-Acetolactate <=> 3-Hydroxy-3-methyl-2-oxobutanoic acid (R05071, EC 1.1.1.86). Catalysed by ketol-acid reductoisomerase: ilvC (R2D22_11135).
Step 3: 3-Hydroxy-3-methyl-2-oxobutanoic acid => (R)-2,3-Dihydroxy-3-methylbutanoate. (R)-2,3-Dihydroxy-3-methylbutanoate + NADP+ <=> 3-Hydroxy-3-methyl-2-oxobutanoic acid + NADPH + H+ (R04440, EC 1.1.1.86). Catalysed by ketol-acid reductoisomerase: ilvC.
Alternative to steps 2-3: (S)-2-Acetolactate => (R)-2,3-Dihydroxy-3-methylbutanoate. (R)-2,3-Dihydroxy-3-methylbutanoate + NADP+ <=> (S)-2-Acetolactate + NADPH + H+ (R04439, EC 1.1.1.86). Catalysed by ketol-acid reductoisomerase: ilvC.
Step 4: (R)-2,3-Dihydroxy-3-methylbutanoate => 3-Methyl-2-oxobutanoic acid. (R)-2,3-Dihydroxy-3-methylbutanoate <=> 3-Methyl-2-oxobutanoic acid + H2O (R04441, EC 4.2.1.9). Catalysed by dihydroxy-acid dehydratase: ilvD (R2D22_16365).
Step 5: 3-Methyl-2-oxobutanoic acid <=> L-Valine. Reaction R01214.
Step 6: New starting compound: 2-Oxobutanoate => (S)-2-Aceto-2-hydroxybutanoate. Pyruvate + 2-Oxobutanoate <=> (S)-2-Aceto-2-hydroxybutanoate + CO2 (R08648, EC 2.2.1.6). Catalysed by acetolactate synthase I/III small subunit: ilvN.
Step 7: (S)-2-Aceto-2-hydroxybutanoate <=> (R)-3-Hydroxy-3-methyl-2-oxopentanoate (R05069, EC 1.1.1.86). Catalysed by ketol-acid reductoisomerase: ilvC.
Step 8: (R)-3-Hydroxy-3-methyl-2-oxopentanoate => (R)-2,3-Dihydroxy-3-methylpentanoate. (R)-2,3-Dihydroxy-3-methylpentanoate + NADP+ <=> (R)-3-Hydroxy-3-methyl-2-oxopentanoate + NADPH + H+ (R05068, EC 1.1.1.86). Catalysed by ketol-acid reductoisomerase: ilvC.
Step 9: (R)-2,3-Dihydroxy-3-methylpentanoate => (S)-3-Methyl-2-oxopentanoic acid. (R)-2,3-Dihydroxy-3-methylpentanoate <=> (S)-3-Methyl-2-oxopentanoic acid + H2O (R05070, EC 4.2.1.9). Catalysed by dihydroxy-acid dehydratase: ilvD.
Step 10: (S)-3-Methyl-2-oxopentanoic acid <=> L-Isoleucine. Reaction R02199.

## Lysine biosynthesis, succinyl-DAP pathway, aspartate => lysine (module M00016, complete in this genome)
Step 1: L-Aspartate => 4-Phospho-L-aspartate. Reaction R00480.
Step 2: 4-Phospho-L-aspartate => L-Aspartate 4-semialdehyde. Reaction R02291.
Step 3: L-Aspartate 4-semialdehyde => (2S,4S)-4-Hydroxy-2,3,4,5-tetrahydrodipicolinate. L-Aspartate 4-semialdehyde + Pyruvate <=> (2S,4S)-4-Hydroxy-2,3,4,5-tetrahydrodipicolinate + H2O (R10147, EC 4.3.3.7). Catalysed by 4-hydroxy-tetrahydrodipicolinate synthase: dapA (R2D22_10135), dapA (R2D22_28425).
Step 4: (2S,4S)-4-Hydroxy-2,3,4,5-tetrahydrodipicolinate => 2,3,4,5-Tetrahydrodipicolinate. 2,3,4,5-Tetrahydrodipicolinate + NAD+ + H2O <=> (2S,4S)-4-Hydroxy-2,3,4,5-tetrahydrodipicolinate + NADH + H+ (R04198, EC 1.17.1.8). Catalysed by 4-hydroxy-tetrahydrodipicolinate reductase: dapB (R2D22_10160). Alternatively: 2,3,4,5-Tetrahydrodipicolinate + NADP+ + H2O <=> (2S,4S)-4-Hydroxy-2,3,4,5-tetrahydrodipicolinate + NADPH + H+ (R04199, EC 1.17.1.8). Catalysed by 4-hydroxy-tetrahydrodipicolinate reductase: dapB.
Step 5: 2,3,4,5-Tetrahydrodipicolinate => N-Succinyl-2-L-amino-6-oxoheptanedioate. Succinyl-CoA + 2,3,4,5-Tetrahydrodipicolinate + H2O <=> CoA + N-Succinyl-2-L-amino-6-oxoheptanedioate (R04365, EC 2.3.1.117). Catalysed by 2,3,4,5-tetrahydropyridine-2,6-dicarboxylate N-succinyltransferase: dapD (R2D22_28415).
Step 6: N-Succinyl-2-L-amino-6-oxoheptanedioate => N-Succinyl-LL-2,6-diaminoheptanedioate. Reaction R04475.
Step 7: N-Succinyl-LL-2,6-diaminoheptanedioate => LL-2,6-Diaminoheptanedioate. N-Succinyl-LL-2,6-diaminoheptanedioate + H2O <=> Succinate + LL-2,6-Diaminoheptanedioate (R02734, EC 3.5.1.18). Catalysed by succinyl-diaminopimelate desuccinylase: dapE (R2D22_12845).
Step 8: LL-2,6-Diaminoheptanedioate <=> meso-2,6-Diaminoheptanedioate (R02735, EC 5.1.1.7). Catalysed by diaminopimelate epimerase: dapF (R2D22_09895).
Step 9: meso-2,6-Diaminoheptanedioate => L-Lysine. meso-2,6-Diaminoheptanedioate <=> L-Lysine + CO2 (R00451, EC 4.1.1.20). Catalysed by diaminopimelate decarboxylase: lysA (R2D22_11940).

## Pentose phosphate pathway, non-oxidative phase, fructose-6P => ribose-5P (module M00007, complete in this genome)
Step 1: D-Fructose 6-phosphate + D-Glyceraldehyde 3-phosphate <=> D-Erythrose 4-phosphate + D-Xylulose 5-phosphate (R01067, EC 2.2.1.1). Catalysed by transketolase: R2D22_05730.
Step 2: D-Erythrose 4-phosphate + D-Fructose 6-phosphate <=> Sedoheptulose 7-phosphate + D-Glyceraldehyde 3-phosphate. Sedoheptulose 7-phosphate + D-Glyceraldehyde 3-phosphate <=> D-Erythrose 4-phosphate + D-Fructose 6-phosphate (R08575, EC 2.2.1.2). Catalysed by transaldolase: tal (R2D22_28305).
Step 3: Sedoheptulose 7-phosphate + D-Glyceraldehyde 3-phosphate <=> D-Ribose 5-phosphate + D-Xylulose 5-phosphate (R01641, EC 2.2.1.1). Catalysed by transketolase: R2D22_05730.
Step 4: D-Xylulose 5-phosphate <=> D-Ribulose 5-phosphate. D-Ribulose 5-phosphate <=> D-Xylulose 5-phosphate (R01529, EC 5.1.3.1). Catalysed by ribulose-phosphate 3-epimerase: rpe (R2D22_30795).
Step 5: D-Ribulose 5-phosphate <=> D-Ribose 5-phosphate. Reaction R01056.

## Serine biosynthesis, glycerate-3P => serine (module M00020, complete in this genome)
Step 1: 3-Phospho-D-glycerate <=> 3-Phosphonooxypyruvate. 3-Phospho-D-glycerate + NAD+ <=> 3-Phosphonooxypyruvate + NADH + H+ (R01513, EC 1.1.1.95). Catalysed by D-3-phosphoglycerate dehydrogenase / 2-oxoglutarate reductase: serA (R2D22_11130).
Step 2: 3-Phosphonooxypyruvate <=> O-Phospho-L-serine. O-Phospho-L-serine + 2-Oxoglutarate <=> 3-Phosphonooxypyruvate + L-Glutamate (R04173, EC 2.6.1.52). Catalysed by phosphoserine aminotransferase: serC (R2D22_20865).
Step 3: O-Phospho-L-serine => L-Serine. O-Phospho-L-serine + H2O <=> L-Serine + Orthophosphate (R00582, EC 3.1.3.3). Catalysed by phosphoserine phosphatase: serB (R2D22_28865).

## Arginine biosynthesis, ornithine => arginine (module M00844, complete in this genome)
Step 1: Carbamoyl phosphate + L-Ornithine => L-Citrulline. Carbamoyl phosphate + L-Ornithine <=> Orthophosphate + L-Citrulline (R01398, EC 2.1.3.3). Catalysed by ornithine carbamoyltransferase: argF (R2D22_09070).
Step 2: L-Citrulline + L-Aspartate => N-(L-Arginino)succinate. ATP + L-Citrulline + L-Aspartate <=> AMP + Diphosphate + N-(L-Arginino)succinate (R01954, EC 6.3.4.5). Catalysed by argininosuccinate synthase: argG (R2D22_05780).
Step 3: N-(L-Arginino)succinate => L-Arginine + Fumarate. N-(L-Arginino)succinate <=> Fumarate + L-Arginine (R01086, EC 4.3.2.1). Catalysed by argininosuccinate lyase: argH (R2D22_30245).

## Shikimate pathway, phosphoenolpyruvate + erythrose-4P => chorismate (module M00022, partly present)
Step 1: Phosphoenolpyruvate + D-Erythrose 4-phosphate => 2-Dehydro-3-deoxy-D-arabino-heptonate 7-phosphate. Phosphoenolpyruvate + D-Erythrose 4-phosphate + H2O <=> 2-Dehydro-3-deoxy-D-arabino-heptonate 7-phosphate + Orthophosphate (R01826, EC 2.5.1.54). Catalysed by 3-deoxy-7-phosphoheptulonate synthase: R2D22_09370, R2D22_27100.
Step 2: 2-Dehydro-3-deoxy-D-arabino-heptonate 7-phosphate => 3-Dehydroquinate. 2-Dehydro-3-deoxy-D-arabino-heptonate 7-phosphate <=> 3-Dehydroquinate + Orthophosphate (R03083, EC 4.2.3.4). Catalysed by 3-dehydroquinate synthase: aroB (R2D22_30675).
Step 3: 3-Dehydroquinate => 3-Dehydroshikimate. 3-Dehydroquinate <=> 3-Dehydroshikimate + H2O (R03084, EC 4.2.1.10). Catalysed by 3-dehydroquinate dehydratase II: aroQ (R2D22_30680).
Step 4: 3-Dehydroshikimate => Shikimate. Reaction R02413.
Step 5: Shikimate => Shikimate 3-phosphate. Reaction R02412.
Step 6: Shikimate 3-phosphate => 5-O-(1-Carboxyvinyl)-3-phosphoshikimate. Phosphoenolpyruvate + Shikimate 3-phosphate <=> Orthophosphate + 5-O-(1-Carboxyvinyl)-3-phosphoshikimate (R03460, EC 2.5.1.19). Catalysed by 3-phosphoshikimate 1-carboxyvinyltransferase: aroA (R2D22_10375), aroA (R2D22_12455).
Step 7: 5-O-(1-Carboxyvinyl)-3-phosphoshikimate => Chorismate. 5-O-(1-Carboxyvinyl)-3-phosphoshikimate <=> Chorismate + Orthophosphate (R01714, EC 4.2.3.5). Catalysed by chorismate synthase: aroC (R2D22_30665).

## Phenylalanine biosynthesis, chorismate => phenylpyruvate => phenylalanine (module M00024, partly present)
Step 1: Chorismate <=> Prephenate (R01715, EC 5.4.99.5). Catalysed by chorismate mutase: aroH (R2D22_29160).
Step 2: Prephenate => Phenylpyruvate. Prephenate <=> Phenylpyruvate + H2O + CO2 (R01373, EC 4.2.1.51). Catalysed by prephenate dehydratase: pheA (R2D22_18830).
Step 3: Phenylpyruvate => L-Phenylalanine. L-Phenylalanine + 2-Oxoglutarate <=> Phenylpyruvate + L-Glutamate (R00694, EC 2.6.1.1). Catalysed by aspartate aminotransferase: R2D22_15350.

## Further reactions
O-Succinyl-L-homoserine => L-Cystathionine. O-Succinyl-L-homoserine + L-Cysteine <=> L-Cystathionine + Succinate (R03260, EC 2.5.1.48). Catalysed by cystathionine gamma-synthase: R2D22_13850.
L-Homoserine => O-Phospho-L-homoserine. ATP + L-Homoserine <=> ADP + O-Phospho-L-homoserine (R01771, EC 2.7.1.39). Catalysed by homoserine kinase: thrB (R2D22_11925).
L-Homocysteine => L-Methionine. 5-Methyltetrahydrofolate + L-Homocysteine <=> Tetrahydrofolate + L-Methionine (R00946, EC 2.1.1.13). Catalysed by 5-methyltetrahydrofolate--homocysteine methyltransferase: metH (R2D22_29820).
N-Acetyl-L-glutamate => N-Acetyl-L-glutamate 5-phosphate. ATP + N-Acetyl-L-glutamate <=> ADP + N-Acetyl-L-glutamate 5-phosphate (R02649, EC 2.7.2.8). Catalysed by acetylglutamate kinase: argB (R2D22_30220).
N-Acetyl-L-glutamate 5-phosphate => N-Acetyl-L-glutamate 5-semialdehyde. N-Acetyl-L-glutamate 5-semialdehyde + Orthophosphate + NADP+ <=> N-Acetyl-L-glutamate 5-phosphate + NADPH + H+ (R03443, EC 1.2.1.38). Catalysed by N-acetyl-gamma-glutamyl-phosphate reductase: argC (R2D22_30210).
Glycerone phosphate <=> D-Glyceraldehyde 3-phosphate. D-Glyceraldehyde 3-phosphate <=> Glycerone phosphate (R01015, EC 5.3.1.1). Catalysed by triosephosphate isomerase (TIM): tpiA (R2D22_28255).
2-Phospho-D-glycerate <=> Phosphoenolpyruvate. 2-Phospho-D-glycerate <=> Phosphoenolpyruvate + H2O (R00658, EC 4.2.1.11). Catalysed by enolase 1/2/3: eno (R2D22_22335), eno (R2D22_34275).
Phosphoenolpyruvate => Pyruvate. ATP + Pyruvate <=> ADP + Phosphoenolpyruvate (R00200, EC 2.7.1.40). Catalysed by pyruvate kinase: pyk (R2D22_11565), pyk (R2D22_27900).
L-Methionine => S-Adenosyl-L-methionine. Orthophosphate + Diphosphate + S-Adenosyl-L-methionine <=> ATP + L-Methionine + H2O (R00177, EC 2.5.1.6). Catalysed by S-adenosylmethionine synthetase: metK (R2D22_30770).
L-Cystathionine => L-Cysteine. L-Cystathionine + H2O <=> L-Cysteine + Ammonia + 2-Oxobutanoate (R01001, EC 4.4.1.1). Catalysed by cystathionine gamma-lyase: R2D22_18595.
Indoleglycerol phosphate => L-Tryptophan. L-Serine + Indoleglycerol phosphate <=> L-Tryptophan + D-Glyceraldehyde 3-phosphate + H2O (R02722, EC 4.2.1.20). Catalysed by tryptophan synthase alpha chain: trpA (R2D22_27535).
L-Arginine => L-Ornithine + Urea. L-Arginine + H2O <=> L-Ornithine + Urea (R00551, EC 3.5.3.1). Catalysed by arginase: R2D22_00490.
O-Phospho-L-homoserine => L-Threonine. O-Phospho-L-homoserine + H2O <=> L-Threonine + Orthophosphate (R01466, EC 4.2.3.1). Catalysed by threonine synthase: thrC (R2D22_11930), R2D22_34575.
D-Fructose 6-phosphate <=> D-Fructose 1,6-bisphosphate. ATP + D-Fructose 6-phosphate <=> ADP + D-Fructose 1,6-bisphosphate (R00756, EC 2.7.1.11). Catalysed by ATP-dependent phosphofructokinase / diphosphate-dependent phosphofructokinase: R2D22_27085.
L-Glutamate => L-Glutamyl 5-phosphate. ATP + L-Glutamate <=> ADP + L-Glutamyl 5-phosphate (R00239, EC 2.7.2.11). Catalysed by glutamate 5-kinase: proB (R2D22_24715).
(R)-2-Methylmalate => 2-Methylmaleate. (R)-2-Methylmalate <=> 2-Methylmaleate + H2O (R03896, EC 4.2.1.35). Catalysed by 3-isopropylmalate/(R)-2-methylmalate dehydratase large subunit: leuC (R2D22_10875); 3-isopropylmalate/(R)-2-methylmalate dehydratase small subunit: leuD (R2D22_10870).
2-Methylmaleate => D-erythro-3-Methylmalate. 2-Methylmaleate + H2O <=> D-erythro-3-Methylmalate (R03898, EC 4.2.1.35). Catalysed by 3-isopropylmalate/(R)-2-methylmalate dehydratase large subunit: leuC; 3-isopropylmalate/(R)-2-methylmalate dehydratase small subunit: leuD.
3-(4-Hydroxyphenyl)pyruvate => L-Tyrosine. L-Tyrosine + 2-Oxoglutarate <=> 3-(4-Hydroxyphenyl)pyruvate + L-Glutamate (R00734, EC 2.6.1.1). Catalysed by aspartate aminotransferase: R2D22_15350.
Citrate <=> Isocitrate (R01324, EC 4.2.1.3). Catalysed by aconitate hydratase A / 2-methylisocitrate dehydratase: acnA (R2D22_09000).
L-Arogenate => L-Phenylalanine. L-Arogenate <=> L-Phenylalanine + H2O + CO2 (R00691, EC 4.2.1.51). Catalysed by prephenate dehydratase: pheA.
5-Phospho-alpha-D-ribose 1-diphosphate => 1-(5-Phospho-D-ribosyl)-ATP. 1-(5-Phospho-D-ribosyl)-ATP + Diphosphate <=> ATP + 5-Phospho-alpha-D-ribose 1-diphosphate (R01071, EC 2.4.2.17). Catalysed by ATP phosphoribosyltransferase: hisG (R2D22_30910).
Phosphoribosyl-AMP => 5-(5-Phospho-D-ribosylaminoformimino)-1-(5-phosphoribosyl)-imidazole-4-carboxamide. Phosphoribosyl-AMP + H2O <=> 5-(5-Phospho-D-ribosylaminoformimino)-1-(5-phosphoribosyl)-imidazole-4-carboxamide (R04037, EC 3.5.4.19). Catalysed by phosphoribosyl-AMP cyclohydrolase: hisI (R2D22_27495).
N-(5'-Phospho-D-1'-ribulosylformimino)-5-amino-1-(5''-phospho-D-ribosyl)-4-imidazolecarboxamide => D-erythro-1-(Imidazol-4-yl)glycerol 3-phosphate. N-(5'-Phospho-D-1'-ribulosylformimino)-5-amino-1-(5''-phospho-D-ribosyl)-4-imidazolecarboxamide + L-Glutamine <=> D-erythro-1-(Imidazol-4-yl)glycerol 3-phosphate + 1-(5'-Phosphoribosyl)-5-amino-4-imidazolecarboxamide + L-Glutamate (R04558, EC 4.3.2.10). Catalysed by imidazole glycerol-phosphate synthase subunit HisF: hisF (R2D22_27475); imidazole glycerol-phosphate synthase subunit HisH: hisH (R2D22_27460).
L-Histidinol phosphate => L-Histidinol. L-Histidinol phosphate + H2O <=> L-Histidinol + Orthophosphate (R03013, EC 3.1.3.15). Catalysed by histidinol-phosphatase: hisN (R2D22_12475).
3-Methyl-2-oxobutanoic acid => alpha-Isopropylmalate. alpha-Isopropylmalate + CoA <=> Acetyl-CoA + 3-Methyl-2-oxobutanoic acid + H2O (R01213, EC 2.3.3.13). Catalysed by 2-isopropylmalate synthase: cimA (R2D22_11015), leuA (R2D22_25005).
alpha-Isopropylmalate => (2R,3S)-3-Isopropylmalate. (2R,3S)-3-Isopropylmalate <=> alpha-Isopropylmalate (R10170, EC 4.2.1.33). Catalysed by 3-isopropylmalate/(R)-2-methylmalate dehydratase large subunit: leuC; 3-isopropylmalate/(R)-2-methylmalate dehydratase small subunit: leuD.
L-Aspartate <=> Oxaloacetate. L-Aspartate + 2-Oxoglutarate <=> Oxaloacetate + L-Glutamate (R00355, EC 2.6.1.1). Catalysed by aspartate aminotransferase: R2D22_15350.
L-Aspartate => L-Asparagine. ATP + L-Aspartate + L-Glutamine + H2O <=> AMP + Diphosphate + L-Asparagine + L-Glutamate (R00578, EC 6.3.5.4). Catalysed by asparagine synthase (glutamine-hydrolysing): asnB (R2D22_03225), asnB (R2D22_23710), asnB (R2D22_33305).
L-Glutamine => L-Glutamate. 2 L-Glutamate + NADP+ <=> L-Glutamine + 2-Oxoglutarate + NADPH + H+ (R00114, EC 1.4.1.13). Catalysed by glutamate synthase (NADPH) large chain: gltB (R2D22_27590).
Glycine <=> L-Serine. 5,10-Methylenetetrahydrofolate + Glycine + H2O <=> Tetrahydrofolate + L-Serine (R00945, EC 2.1.2.1). Catalysed by glycine hydroxymethyltransferase: glyA (R2D22_11335), glyA (R2D22_11870), glyA (R2D22_14595).
L-Histidinol => L-Histidine. L-Histidinol + 2 NAD+ + H2O <=> L-Histidine + 2 NADH + 2 H+ (R01158, EC 1.1.1.23). Catalysed by histidinol dehydrogenase: hisD (R2D22_27440).

## Modules complete in this genome
Valine/isoleucine biosynthesis, pyruvate => valine / 2-oxobutanoate => isoleucine (M00019)
Serine biosynthesis, glycerate-3P => serine (M00020)
Tryptophan biosynthesis, chorismate => tryptophan (M00023)
Histidine biosynthesis, PRPP => histidine (M00026)
Ornithine biosynthesis, glutamate => ornithine (M00028)
Citrate cycle, first carbon oxidation, oxaloacetate => 2-oxoglutarate (M00010)
Glycolysis, core module involving three-carbon compounds (M00002)
Pentose phosphate pathway, non-oxidative phase, fructose-6P => ribose-5P (M00007)
Proline biosynthesis, glutamate => proline (M00015)
Lysine biosynthesis, succinyl-DAP pathway, aspartate => lysine (M00016)
Isoleucine biosynthesis, threonine => 2-oxobutanoate => isoleucine (M00570)
Leucine biosynthesis, 2-oxoisovalerate => 2-oxoisocaproate (M00432)
Arginine biosynthesis, ornithine => arginine (M00844)
